MIT1002_PriorityList_SEED_model (C-CoMP-STC/GEM-mit1002), a genome-scale metabolic model of Alteromonas macleodii: subsystems with one or two reactions
The model file names no subsystems; reactions are grouped by the subsystem or pathway that their identifiers have in BiGG, VMH, KEGG or MetaCyc, so a group may be only a fragment of its pathway.

glycerol degradation I
- Glycerol [cytosol_0] <=> Glycerol [extracellular_0]. glycerol transport in/out via diffusion reversible, encoded by MIT1002_03264.

1,3-propanediol biosynthesis (engineered)
- D-Glucose [extracellular_0] + H+ [extracellular_0] => D-Glucose [cytosol_0] + H+ [cytosol_0]. D-glucose transport in via proton symport, encoded by MIT1002_03155.

ATP biosynthesis
- ADP [cytosol_0] + Phosphate [cytosol_0] + 4 H+ [extracellular_0] <=> H2O [cytosol_0] + ATP [cytosol_0] + 3 H+ [cytosol_0]. F1 ATPase (EC 3.6.3.14, 7.1.2.2), encoded by MIT1002_04113 or MIT1002_01088 or MIT1002_04114 or MIT1002_04112 or MIT1002_04120 or MIT1002_04116 or MIT1002_04115.

aerobic respiration I (cytochrome c)
- NADH + H+ + Ubiquinone-8 => NAD + Ubiquinol-8 in the cytosol_0. dihydronicotinamide adenine dinucleotide coenzyme Q reductase (EC 1.6.5.2, 1.6.5.3, 1.6.5.9), encoded by MIT1002_01564.

superpathway of cytosolic glycolysis (plants), pyruvate dehydrogenase and TCA cycle
- NAD + CoA + 2-Oxoglutarate => NADH + CO2 + Succinyl-CoA in the cytosol_0. 2 Oxoglutarate dehydrogenase complex (EC 1.2.1.M9, 1.2.4.2, 1.8.1.4), encoded by MIT1002_01949 or MIT1002_01948.

sedoheptulose bisphosphate bypass
- ATP + Sedoheptulose7-phosphate => ADP + H+ + Sedoheptulose 1,7-bisphosphate in the cytosol_0. ATP:Sedoheptulose 7-phosphate 1-phosphotransferase (EC 2.7.1.11), encoded by MIT1002_01991.

pentose phosphate pathway (oxidative branch) I
- NADP + D-glucose-6-phosphate => NADPH + H+ + 6-phospho-D-glucono-1-5-lactone in the cytosol_0. D glucose 6 phosphate NADP plus 1 oxidoreductase (EC 1.1.1.363, 1.1.1.49), encoded by MIT1002_02407.

methylglyoxal degradation VI
- NAD + (R)-1,2-Propanediol <=> NADH + H+ + D-Lactaldehyde in the cytosol_0. Propane 1 2 diol NAD plus oxidoreductase (EC 1.1.1.77), encoded by MIT1002_01447.

Biosynthesis of siderophore group nonribosomal peptides
- H2O + Isochorismate => Pyruvate + 2,3-Dihydroxy-2,3-dihydrobenzoate in the cytosol_0. Isochorismate pyruvate-hydrolase (EC 3.3.2.1), encoded by MIT1002_02554 or MIT1002_02555.

Limonene and pinene degradation
- H2O + cis-2-Methyl-5-isopropylhexa-2,5-dienoyl-CoA <=> 3-Hydroxy-2,6-dimethyl-5-methylene-heptanoyl-CoA in the cytosol_0. cis-2-Methyl-5-isopropylhexa-2,5-dienoyl-CoA hydro-lyase (EC 4.2.1.17), encoded by MIT1002_00575 or MIT1002_01287 or MIT1002_01759.
- H2O + trans-2-Methyl-5-isopropylhexa-2,5-dienoyl-CoA <=> 3-Hydroxy-2,6-dimethyl-5-methylene-heptanoyl-CoA in the cytosol_0. trans-2-Methyl-5-isopropylhexa-2,5-dienoyl-CoA hydro-lyase (EC 4.2.1.17), encoded by MIT1002_00575 or MIT1002_01759 or MIT1002_01287.

superpathway of (Kdo)2-lipid A biosynthesis
- D-Arabinose5-phosphate <=> D-Ribulose5-phosphate in the cytosol_0. D arabinose 5 phosphate aldose ketose isomerase (EC 5.3.1.13), encoded by MIT1002_00832.

(aminomethyl)phosphonate degradation
- H2O + PPi => 2 Phosphate + H+ in the cytosol_0. diphosphate phosphohydrolase (EC 3.6.1.1), encoded by MIT1002_00170.

tetrahydromonapterin biosynthesis
- 7,8-Dihydroneopterin 3'-triphosphate <=> dihydromonapterin-triphosphate in the cytosol_0. dihydroneopterin triphosphate 2'-epimerase (EC 5.-.-.-, 5.1.99.7), encoded by MIT1002_01418.

L-idonate degradation
- NAD + GLCN <=> NADH + H+ + 5-Dehydrogluconate in the cytosol_0. D-Gluconate:NAD+ 5-oxidoreductase (EC 1.1.1.69), encoded by MIT1002_01879.
- NADP + GLCN <=> NADPH + H+ + 5-Dehydrogluconate in the cytosol_0. D-Gluconate:NADP+ 5-oxidoreductase (EC 1.1.1.69), encoded by MIT1002_01879.

Penicillin and cephalosporin biosynthesis
- H2O + Penam <=> Carboxylic acid + H+ + 6-Aminopenicillanate in the cytosol_0. Penicillin amidohydrolase (EC 3.5.1.11), encoded by MIT1002_01642.
- H2O + Penam <=> H+ + Penicilloic acid in the cytosol_0. Penicillin hydrolase (EC 3.5.2.6), encoded by MIT1002_03904.

Steroid hormone biosynthesis
- H2O + Estrone 3-sulfate <=> Sulfate + H+ + Estrone in the cytosol_0. Estrone 3-sulfate sulfohydrolase (EC 3.1.6.1, 3.1.6.2), encoded by MIT1002_03577 or MIT1002_03572.

Butirosin and neomycin biosynthesis
- NADH + FMN + 2 H+ => NAD + FMNH2 in the cytosol_0. FMNH2:NAD+ oxidoreductase (EC 1.5.1.-, 1.5.1.29, 1.5.1.39), encoded by MIT1002_03616.

Tropane, piperidine and pyridine alkaloid biosynthesis
- H2O + Cocaine <=> H+ + Benzoate + Methyl ecgonine in the cytosol_0. cocaine benzoylhydrolase (EC 3.1.1.1, 3.1.1.84), encoded by MIT1002_00104.

Isoquinoline alkaloid biosynthesis
- S-Adenosyl-L-methionine + (S)-Coclaurine <=> S-Adenosyl-homocysteine + H+ + (S)-N-Methylcoclaurine in the cytosol_0. S-adenosyl-L-methionine:(S)-coclaurine-N-methyltransferase (EC 2.1.1.115, 2.1.1.140), encoded by MIT1002_00360 or MIT1002_04022.
- NADPH + 1,2-Dehydroreticuline <=> NADP + (R)-Reticuline in the cytosol_0. reticuline NADP plus oxidoreductase (EC 1.5.1.27), encoded by MIT1002_01742.

Carbon fixation pathways in prokaryotes
- NADPH + Acrylyl-CoA <=> NADP + Propionyl-CoA in the cytosol_0. propanoyl CoA NADP plus 2 oxidoreductase (EC 1.3.1.-, 1.3.1.84), encoded by MIT1002_02509.

rutin degradation
- O2 + H+ + Quercetin => CO + 2-Protocatechoylphloroglucinolcarboxylate in the cytosol_0. quercetin:oxygen 2,3-oxidoreductase (decyclizing) (EC 1.13.11.24), encoded by MIT1002_01938 or MIT1002_02155.

ketogluconate metabolism
- NADP + L-Sorbosonate <=> NADPH + H+ + 2,5-diketo-D-gluconate in the cytosol_0. 2-dehydro-L-idonate:NADP+ 5-oxidoreductase (EC 1.1.1.346), encoded by MIT1002_01436.

superoxide radicals degradation
- O2 + H2O2 => 2 H+ + 2 O2- in the cytosol_0. Superoxide:superoxide oxidoreductase (EC 1.15.1.1), encoded by MIT1002_01234 or MIT1002_00621 or MIT1002_03069.

superpathway of chorismate metabolism
- H2O + GTP => Formate + H+ + 7,8-Dihydroneopterin 3'-triphosphate in the cytosol_0. GTP 7,8-8,9-dihydrolase (EC 3.5.4.16), encoded by MIT1002_03861 or MIT1002_03758.

unsaturated, even numbered fatty acid beta-oxidation
- H2O + H+ + Crotonyl-CoA <=> 3-Hydroxybutanoyl-CoA in the cytosol_0. rxn03874 (EC 4.2.1.119, 4.2.1.17, 4.2.1.55), encoded by MIT1002_01759.

homoglutathione biosynthesis
- ATP + beta-Alanine + gamma-Glutamylcysteine => ADP + Phosphate + H+ + gamma-L-Glutamyl-L-cysteinyl-beta-alanine in the cytosol_0. gamma-L-Glutamyl-L-cysteine:beta-alanine ligase (ADP-forming) (EC 6.3.2.23), encoded by MIT1002_02062.

Retinol metabolism
- H2O + Retinol palmitate <=> H+ + Palmitate + Retinol in the cytosol_0. Retinyl-palmitate palmitohydrolase (EC 3.1.1.-, 3.1.1.1, 3.1.1.21), encoded by MIT1002_00104.
- NAD + Retinol <=> NADH + H+ + Retinal in the cytosol_0. Retinol:NAD+ oxidoreductase (EC 1.1.1.1, 1.1.1.105), encoded by MIT1002_02315 or MIT1002_00636 or MIT1002_03255.

Flavone and flavonol biosynthesis
- S-Adenosyl-L-methionine + Apigenin <=> S-Adenosyl-homocysteine + H+ + Acacetin in the cytosol_0. S Adenosyl L methionine 5 7 4 trihydroxyflavone 4 O methyltransferase (EC 2.1.1.75), encoded by MIT1002_02688.

Naphthalene degradation
- NAD + (2-Naphthyl)methanol <=> NADH + H+ + 2-Naphthaldehyde in the cytosol_0. 2 naphthylmethanol NAD plus oxidoreductase (EC 1.1.1.1), encoded by MIT1002_00636 or MIT1002_02315 or MIT1002_03255.
- NAD + 1-Naphthalenemethanol <=> NADH + H+ + 1-Naphthaldehyde in the cytosol_0. 1 hydroxymethylnaphthalene NAD plus oxidoreductase (EC 1.1.1.1), encoded by MIT1002_03255 or MIT1002_00636 or MIT1002_02315.

glycerol degradation V
- Phosphoenolpyruvate + Glycerone <=> Pyruvate + Glycerone-phosphate in the cytosol_0. Phosphoenolpyruvate:glycerone phosphotransferase (EC 2.7.1.121), encoded by MIT1002_00823.

D-Glutamine and D-glutamate metabolism
- ATP + L-Alanine + UDP-MurNAc => ADP + Phosphate + H+ + UDP-N-acetylmuramoyl-L-alanine in the cytosol_0. UDP-N-acetylmuramate:L-alanine ligase (ADP-forming) (EC 6.3.2.8), encoded by MIT1002_03024.
- ATP + D-Glutamate + UDP-N-acetylmuramoyl-L-alanine => ADP + Phosphate + H+ + UDP-N-acetylmuramoyl-L-alanyl-D-glutamate in the cytosol_0. UDP-N-acetylmuramoyl-L-alanine:D-glutamate ligase(ADP-forming) (EC 6.3.2.9), encoded by MIT1002_03027.

Phosphonate and phosphinate metabolism
- H2O + Fosfonet => Phosphate + Acetate in the cytosol_0. Phosphonoacetate phosphonohydrolase (EC 3.11.1.2), encoded by MIT1002_00739.

heterolactic fermentation
- NAD + 6-Phospho-D-gluconate => NADH + CO2 + D-Ribulose5-phosphate in the cytosol_0. rxn11040 (EC 1.1.1.343, 1.1.1.44), encoded by MIT1002_02397.

Steroid biosynthesis
- H2O + Cholesterol ester <=> Carboxylic acid + H+ + Cholesterol in the cytosol_0. cholesterol ester acylhydrolase (EC 3.1.1.13), encoded by MIT1002_02574 or MIT1002_01790 or MIT1002_02921.

Toluene degradation
- NADPH + O2 + H+ + Toluol => H2O + NADP + o-Cresol in the cytosol_0. Toluene,NADPH:oxogen oxidoreductase (2-hydroxylating) (EC 1.14.13.7), encoded by MIT1002_02088 or MIT1002_02092 or MIT1002_02087 or MIT1002_02090 or MIT1002_02089 or MIT1002_02091.
- NADPH + O2 + H+ + o-Cresol => H2O + NADP + 3-Methylcatechol in the cytosol_0. o-Cresol,NADPH:oxogen oxidoreductase (2-hydroxylating) (EC 1.14.13.7), encoded by MIT1002_02090 or MIT1002_02089 or MIT1002_02091 or MIT1002_02088 or MIT1002_02092 or MIT1002_02087.

Selenocompound metabolism
- H2O + Selenocystathionine <=> NH3 + Pyruvate + Selenohomocysteine in the cytosol_0. Selenocystathionine L-homocysteine-lyase (deaminating) (EC 4.4.1.8), encoded by MIT1002_03179 or MIT1002_02156.

lactose degradation II
- H2O + 3-Ketolactose <=> beta-D-Glucose + 3-Keto-beta-D-galactose in the cytosol_0. 3-Ketolactose galactohydrolase (EC 3.2.1.23), encoded by MIT1002_00232.

Synthesis and degradation of ketone bodies
- NAD + (R)-3-Hydroxybutanoate <=> NADH + H+ + Acetoacetate in the cytosol_0. 3 Hydroxybutanoate NAD plus oxidoreductase (EC 1.1.1.30), encoded by MIT1002_01448.
- Succinyl-CoA + Acetoacetate <=> Succinate + Acetoacetyl-CoA in the cytosol_0. succinyl CoA acetoacetate CoA transferase (EC 2.8.3.5), encoded by MIT1002_02000 or MIT1002_02001.

pyrroloquinoline quinone biosynthesis
- 3 O2 + 6-(2-Amino-2-carboxyethyl)-7,8-dioxo-1,2,3,4,7,8-hexahydroquinoline- 2,4-dicarboxylate => 2 H2O + 2 H2O2 + H+ + Pyrroloquinoline-quinone in the cytosol_0. 6 2 Amino 2 carboxyethyl 7 8 dioxo 7 8 dihydroquinoline 2 4 dicarboxylate oxygen oxidoreductase cyclizing (EC 1.3.3.11), encoded by MIT1002_03287.

enterobacterial common antigen biosynthesis
- UDP-N-acetylglucosamine + Undecaprenylphosphate <=> UMP + Undecaprenyl diphospho N-acetyl-glucosamine in the cytosol_0. UDP N acetyl D glucosamine undecaprenyl phosphate N acetyl D glucosamine phosphotransferase (EC 2.7.8.33), encoded by MIT1002_00978.

phenylmercury acetate degradation
- NADP + Hg <=> NADPH + H+ + Hg2+ in the cytosol_0. Hg:NADP+ oxidoreductase (EC 1.16.1.1), encoded by MIT1002_02057.

Ascorbate and aldarate metabolism
- Phosphate + H+ + GDP-L-galactose <=> GDP + L-Galactose 1-phosphate in the cytosol_0. rxn07493 (EC 2.7.7.-, 2.7.7.69), encoded by MIT1002_00942.
- O2 + L-Galactono-1,4-lactone => H2O2 + L-Ascorbate + H+ in the cytosol_0. L-Galactono-1,4-lactone:oxygen 3-oxidoreductase (EC 1.3.3.12), encoded by MIT1002_02686.

L-methionine salvage from L-homocysteine
- Homocysteine + S-Methyl-L-methionine <=> 2 L-Methionine + H+ in the cytosol_0. S methylmethionine homocysteine transmethylase (EC 2.1.1.10), encoded by MIT1002_03857 or MIT1002_03772.

long-chain fatty acid activation
- ATP + CoA + ocdca => PPi + AMP + H+ + strcoa in the cytosol_0. acyl coenzyme A ligase (EC 6.2.1.3), encoded by MIT1002_02363 or MIT1002_02539 or MIT1002_02540 or MIT1002_00765.
- ATP + CoA + Myristic acid => PPi + AMP + H+ + Myristoyl-CoA in the cytosol_0. acyl coenzyme A ligase (EC 6.2.1.3), encoded by MIT1002_02363 or MIT1002_02540 or MIT1002_02539 or MIT1002_00765.

L-valine degradation I
- FADH2 + Methacrylyl-CoA => FAD + H+ + Isobutyryl-CoA in the cytosol_0. isobutyryl CoA dehydrogenase (EC 1.3.8.-), encoded by MIT1002_01752 or MIT1002_02276 or MIT1002_00722 or MIT1002_02919.

Lipoic acid metabolism
- Octanoyl-ACP + Apoprotein => H+ + ACP + Protein N6-(octanoyl)lysine in the cytosol_0. octanoyl-[acp]:protein N6-octanoyltransferase (EC 2.3.1.181), encoded by MIT1002_01846.

9-decynoate biosynthesis
- ATP + Decanoate + ACP => PPi + AMP + H+ + Decanoyl-ACP in the cytosol_0. acyl-[acyl-carrier-protein] synthetase  (n-C10:0) (EC 6.2.1.20), encoded by MIT1002_02267 or MIT1002_01734 or MIT1002_02752 or MIT1002_02064.

beta-alanine biosynthesis II
- ATP + CoA + Propionate => PPi + AMP + H+ + Propionyl-CoA in the cytosol_0. Propanoate:CoA ligase (AMP-forming) (EC 6.2.1.1, 6.2.1.17), encoded by MIT1002_01463.

sorbitol biosynthesis II
- D-Glucose + D-Fructose <=> Gluconolactone + Sorbitol in the cytosol_0. D-Glucose:D-fructose oxidoreductase (EC 1.1.99.28), encoded by MIT1002_03250.

biotin biosynthesis I
- NADPH + H+ + 3-Ketoglutaryl-ACP-methyl-ester <=> NADP + 3-Hydroxyglutaryl-ACP-methyl-ester in the cytosol_0. 3-oxo-glutaryl-[acp] methyl ester reductase (EC 1.1.1.100), encoded by MIT1002_02505 or MIT1002_01601.
- NADPH + H+ + 3-Ketopimeloyl-ACP-methyl-esters <=> NADP + 3-hydroxypimeloyl-ACP-methyl-esters in the cytosol_0. 3-oxo-pimeloyl-[acp] methyl ester reductase (EC 1.1.1.100), encoded by MIT1002_01601 or MIT1002_02505.

superpathway of fucose and rhamnose degradation
- alpha-L-Rhamnose <=> beta-L-Rhamnose in the cytosol_0. RXN0-5306 (EC 5.1.3.-, 5.1.3.32), encoded by MIT1002_03310.

bis(guanylyl molybdenum cofactor) biosynthesis
- 2 GTP + bis(molybdenum cofactor) <=> 2 PPi + bis(guanylyl molybdopterin) cofactor in the cytosol_0. rxn44539_c0 (EC 2.7.7.77), encoded by MIT1002_01711.

L-lysine degradation VII
- H2O2 + 2-Oxo-6-aminocaproate => H2O + CO2 + 5-Aminopentanoate in the cytosol_0. RXN-8243, encoded by unknown gene.

guanylyl molybdenum cofactor biosynthesis
- GTP + Mo-molybdopterin <=> PPi + MGD in the cytosol_0. MobA (EC 2.7.7.77), encoded by MIT1002_01711.

fatty acid elongation -- saturated
- NADP + O-(S-3R-hydroxyoctadecanoylpantetheine-4'-phosphoryl)-L-serine residue <=> NADPH + H+ + 3-Oxostearoyl-[acp] in the cytosol_0. 3-oxo-stearoyl-[acyl-carrier protein] reductase (EC 1.1.1.100), encoded by MIT1002_02505 or MIT1002_01601.

cellulose degradation II (fungi)
- Cellodextrins => (1,4-beta-D-glucosyl)n in the cytosol_0. cellulosin AP (EC 3.2.1.4), encoded by MIT1002_03437.

superpathway of unsaturated fatty acids biosynthesis (E. coli)
- NADPH + O-[S-3-oxo-(5Z-dodecenoylpantetheine)-4'-phosphoryl]-L-serine residue <=> NADP + O-[S-(3R)-hydroxy-(5Z)-dodecenoylpantetheine-4'-phosphoryl]-L-serine residue in the cytosol_0. RXN0-2142 (EC 1.1.1.100), encoded by MIT1002_01601 or MIT1002_02505.

palmitoleate biosynthesis I (from (5Z)-dodec-5-enoate)
- NADPH + 3-oxo-cis-D7-tetradecenoyl-ACPs <=> NADP + H+ + 3-hydroxy-cis-D7-tetraecenoyl-ACPs in the cytosol_0. RXN-10655 (EC 1.1.1.100), encoded by MIT1002_01601 or MIT1002_02505.
- NADPH + 3-oxo-cis-D9-hexadecenoyl-ACPs <=> NADP + 3-hydroxy-cis-D9-hexaecenoyl-ACPs in the cytosol_0. RXN-10659 (EC 1.1.1.100), encoded by MIT1002_02505 or MIT1002_01601.

2-methylcitrate cycle II
- (1S,2S)-2-hydroxy-1-methylpropane-1,2,3-tricarboxylate <=> H2O + (1E)-1-methylprop-1-ene-1,2,3-tricarboxylate in the cytosol_0. 2 methylcitrate dehydratase 2 methyl trans aconitate forming (EC 4.2.1.117), encoded by MIT1002_03131.

ubiquinol-7 biosynthesis (prokaryotic)
- S-Adenosyl-L-methionine + 2-heptaprenyl-6-hydroxyphenol <=> S-Adenosyl-homocysteine + H+ + 2-[(2E,6E,10E,14E,18E,22E)-3,7,11,15,19,23,27-heptamethyloctacosa-2,6,10,14,18,22,26-heptaen-1-yl]-6-methoxyphenol in the cytosol_0. RXN-9225 (EC 2.1.1.222), encoded by MIT1002_03777.

ubiquinol-9 biosynthesis (prokaryotic)
- S-Adenosyl-L-methionine + 2-nonaprenyl-6-hydroxyphenol <=> S-Adenosyl-homocysteine + H+ + 2-methoxy-6-(all-trans-nonaprenyl)phenol in the cytosol_0. RXN-9240 (EC 2.1.1.222), encoded by MIT1002_03777.

ubiquinol-10 biosynthesis (prokaryotic)
- S-Adenosyl-L-methionine + 2-decaprenyl-6-hydroxyphenol <=> S-Adenosyl-homocysteine + H+ + 2-[(2E,6E,10E,14E,18E,22E,26E,30E,34E)-3,7,11,15,19,23,27,31,35,39-decamethyltetraconta-2,6,10,14,18,22,26,30,34,38-decaen-1-yl]-6-methoxyphenol in the cytosol_0. RXN-9233 (EC 2.1.1.222), encoded by MIT1002_03777.

iron reduction and absorption
- NAD + H+ + 2 Fe2+ => 2 fe3 + NADH in the cytosol_0. Fe2 plus NAD plus oxidoreductase (EC 1.16.1.7), encoded by unknown gene.